# Metabolic pathways - Spirochaeta africana (part 5 of 5)
KEGG pathway sfc01100
Organism: Spirochaeta africana (Prokaryotes > Bacteria > Spirochaetota > Spirochaeta)
Derived from the reference map by orthology, which does not show that the pathway is active here.

Further reactions:
- Thymine <=> Thymidine. Thymidine + Orthophosphate <=> Thymine + 2-Deoxy-D-ribose 1-phosphate (R01570, EC 2.4.2.2). Catalysed by pyrimidine-nucleoside phosphorylase: Spiaf_1442.
- dTTP <=> dTMP. dTTP + H2O <=> dTMP + Diphosphate (R11323, EC 3.6.1.-). Catalysed by nucleoside triphosphate pyrophosphatase: Spiaf_1985.
- Thymidine <=> dTMP. dTMP + H2O <=> Thymidine + Orthophosphate (R01569, EC 3.1.3.5). Catalysed by 5'/3'-nucleotidase: Spiaf_1933.
- Coenzyme F420 <=> Coenzyme F420-3. ATP + Coenzyme F420 + L-Glutamate <=> ADP + Coenzyme F420-3 + Orthophosphate (R09401, EC 6.3.2.32). Catalysed by gamma-F420-2:alpha-L-glutamate ligase: Spiaf_0383.
- Biotin <=> Biotinyl-5'-AMP. ATP + Biotin <=> Diphosphate + Biotinyl-5'-AMP (R01074, EC 6.3.4.15). Catalysed by BirA family transcriptional regulator, biotin operon repressor / biotin---[acetyl-CoA-carboxylase] ligase: Spiaf_1318.
- Biotinyl-5'-AMP <=> Holo-[carboxylase]. Biotinyl-5'-AMP + Apo-[carboxylase] <=> AMP + Holo-[carboxylase] (R05145, EC 6.3.4.15). Catalysed by BirA family transcriptional regulator, biotin operon repressor / biotin---[acetyl-CoA-carboxylase] ligase: Spiaf_1318.
- HCO3- <=> CO2. HCO3- + H+ <=> CO2 + H2O (R10092, EC 4.2.1.1). Catalysed by carbonic anhydrase: Spiaf_2068.
- Starch <=> Dextrin. Starch <=> Dextrin + Maltose (R02112, EC 3.2.1.1, 3.2.1.133). Catalysed by alpha-amylase: Spiaf_0120, Spiaf_0475, Spiaf_0690, Spiaf_0893, Spiaf_2269, Spiaf_2351, Spiaf_2357, Spiaf_2521, Spiaf_2522; cyclomaltodextrinase / maltogenic alpha-amylase / neopullulanase: Spiaf_0110, Spiaf_0994; maltose alpha-D-glucosyltransferase / alpha-amylase: Spiaf_0689.
- Cyclomaltodextrin <=> Maltodextrin. Cyclomaltodextrin + H2O <=> Maltodextrin (R03122, EC 3.2.1.54). Catalysed by cyclomaltodextrinase / maltogenic alpha-amylase / neopullulanase: Spiaf_0110, Spiaf_0994.
- Maltodextrin <=> Maltose. Maltodextrin + H2O <=> Maltose (R11262, EC 3.2.1.1, 3.2.1.133). Catalysed by alpha-amylase: Spiaf_0120, Spiaf_0475, Spiaf_0690, Spiaf_0893, Spiaf_2269, Spiaf_2351, Spiaf_2357, Spiaf_2521, Spiaf_2522; cyclomaltodextrinase / maltogenic alpha-amylase / neopullulanase: Spiaf_0110, Spiaf_0994; maltose alpha-D-glucosyltransferase / alpha-amylase: Spiaf_0689.
- Maltose <=> D-Glucose. Maltose + H2O <=> 2 D-Glucose (R00028, EC 3.2.1.20). Catalysed by alpha-glucosidase: Spiaf_0775, Spiaf_1105.
- Maltose <=> alpha,alpha-Trehalose (R01557, EC 5.4.99.16). Catalysed by maltose alpha-D-glucosyltransferase / alpha-amylase: Spiaf_0689.
- Maltose <=> D-Glucose. Amylose + n D-Glucose <=> n Maltose (R05196, EC 2.4.1.25). Catalysed by 4-alpha-glucanotransferase: Spiaf_0101, Spiaf_0688; 4-alpha-glucanotransferase: Spiaf_1053.
- O-Acetyl-L-serine <=> S-Sulfo-L-cysteine. O-Acetyl-L-serine + Thiosulfate <=> S-Sulfo-L-cysteine + Acetate (R03132, EC 2.5.1.144). Catalysed by S-sulfo-L-cysteine synthase (O-acetyl-L-serine-dependent): Spiaf_2449.
- Naringenin <=> Naringenin 7-O-beta-D-glucoside. Naringenin 7-O-beta-D-glucoside + H2O <=> Naringenin + beta-D-Glucose (R13081, EC 3.2.1.21). Catalysed by beta-glucosidase: Spiaf_0288; beta-glucosidase: Spiaf_0357, Spiaf_2170.
- (S)-4-Hydroxymandelonitrile <=> Dhurrin. Dhurrin + H2O <=> (S)-4-Hydroxymandelonitrile + beta-D-Glucose (R10035, EC 3.2.1.21). Catalysed by beta-glucosidase: Spiaf_0288; beta-glucosidase: Spiaf_0357, Spiaf_2170.
- N-Acylsphingosine <=> Glucosylceramide. Glucosylceramide + H2O <=> D-Glucose + N-Acylsphingosine (R01498, EC 3.2.1.45). Catalysed by glucosylceramidase: Spiaf_0704.
- Propanoate <=> Propanoyl phosphate. ATP + Propanoate <=> ADP + Propanoyl phosphate (R01353, EC 2.7.2.1). Catalysed by acetate kinase: Spiaf_1162, Spiaf_2497.
- D-Tagatose 6-phosphate <=> D-Tagatose 1,6-bisphosphate. D-Tagatose 6-phosphate + ATP <=> D-Tagatose 1,6-bisphosphate + ADP (R03236, EC 2.7.1.11). Catalysed by 6-phosphofructokinase 1: Spiaf_2436; ATP-dependent phosphofructokinase / diphosphate-dependent phosphofructokinase: Spiaf_0482.
- D-Tagatose 6-phosphate <=> D-Tagatose 1,6-bisphosphate. CTP + D-Tagatose 6-phosphate <=> CDP + D-Tagatose 1,6-bisphosphate (R03237, EC 2.7.1.11). Catalysed by 6-phosphofructokinase 1: Spiaf_2436.
- D-Tagatose 6-phosphate <=> D-Tagatose 1,6-bisphosphate. UTP + D-Tagatose 6-phosphate <=> UDP + D-Tagatose 1,6-bisphosphate (R03238, EC 2.7.1.11). Catalysed by 6-phosphofructokinase 1: Spiaf_2436.
- D-Tagatose 6-phosphate <=> D-Tagatose 1,6-bisphosphate. ITP + D-Tagatose 6-phosphate <=> IDP + D-Tagatose 1,6-bisphosphate (R03239, EC 2.7.1.11). Catalysed by 6-phosphofructokinase 1: Spiaf_2436.
- myo-Inositol 4-phosphate <=> myo-Inositol. myo-Inositol 4-phosphate + H2O <=> myo-Inositol + Orthophosphate (R01186, EC 3.1.3.25). Catalysed by myo-inositol-1(or 4)-monophosphatase: Spiaf_0242.
- Agmatine <=> N-Carbamoylputrescine. Agmatine + H2O <=> N-Carbamoylputrescine + Ammonia (R01416, EC 3.5.3.12). Catalysed by agmatine deiminase: Spiaf_0484.
- N-Carbamoylputrescine <=> Putrescine. N-Carbamoylputrescine + H2O <=> Putrescine + CO2 + Ammonia (R01152, EC 3.5.1.53). Catalysed by N-carbamoylputrescine amidase: Spiaf_0485.
- 4-Aminobutyraldehyde <=> 4-Aminobutanoate. 4-Aminobutyraldehyde + NADP+ + H2O <=> 4-Aminobutanoate + NADPH + H+ (R01986, EC 1.2.1.3). Catalysed by aldehyde dehydrogenase (NAD+): Spiaf_2546.
- 4-Aminobutyraldehyde <=> 4-Aminobutanoate. 4-Aminobutyraldehyde + NAD+ + H2O <=> 4-Aminobutanoate + NADH + H+ (R02549, EC 1.2.1.3). Catalysed by aldehyde dehydrogenase (NAD+): Spiaf_2546.
- Carboxyspermidine <=> Spermidine. Carboxyspermidine <=> Spermidine + CO2 (R09081, EC 4.1.1.96). Catalysed by carboxynorspermidine decarboxylase: Spiaf_0651.
- Agmatine <=> N1-[(S)-3-amino-3-carboxypropyl]agmatine. N1-[(S)-3-amino-3-carboxypropyl]agmatine + NADP+ + H2O <=> Agmatine + L-Aspartate 4-semialdehyde + NADPH + H+ (R13291, EC 1.5.1.55). Catalysed by carboxyaminopropylagmatine dehydrogenase: Spiaf_0650.
- 3,4-Dihydroxymandelaldehyde <=> 3,4-Dihydroxyphenylethyleneglycol. 3,4-Dihydroxyphenylethyleneglycol + NAD+ <=> 3,4-Dihydroxymandelaldehyde + NADH + H+ (R04880, EC 1.1.1.1). Catalysed by acetaldehyde dehydrogenase / alcohol dehydrogenase: Spiaf_2451.
- 3'-Phosphoadenylyl sulfate <=> Adenylyl sulfate. 3'-Phosphoadenylyl sulfate + H2O <=> Adenylyl sulfate + Orthophosphate (R00508, EC 3.1.3.7). Catalysed by 3'(2'), 5'-bisphosphate nucleotidase: Spiaf_0967; bifunctional oligoribonuclease and PAP phosphatase NrnA: Spiaf_1135.
- Raffinose <=> Sucrose. Raffinose + H2O <=> D-Galactose + Sucrose (R01103, EC 3.2.1.22). Catalysed by alpha-galactosidase: Spiaf_0279.
- Raffinose <=> Melibiose. Raffinose + H2O <=> Melibiose + D-Fructose (R02410, EC 3.2.1.26). Catalysed by beta-fructofuranosidase: Spiaf_1283.
- Melibiose <=> D-Glucose. Melibiose + H2O <=> D-Galactose + D-Glucose (R01101, EC 3.2.1.22). Catalysed by alpha-galactosidase: Spiaf_0279.
- Stachyose <=> D-Gal alpha 1->6D-Gal alpha 1->6D-Glucose. Stachyose + H2O <=> D-Gal alpha 1->6D-Gal alpha 1->6D-Glucose + D-Fructose (R03635, EC 3.2.1.26). Catalysed by beta-fructofuranosidase: Spiaf_1283.
- D-Gal alpha 1->6D-Gal alpha 1->6D-Glucose <=> D-Galactose. D-Gal alpha 1->6D-Gal alpha 1->6D-Glucose + H2O <=> D-Galactose + Melibiose (R05549, EC 3.2.1.22). Catalysed by alpha-galactosidase: Spiaf_0279.
- Raffinose <=> Stachyose. Stachyose + H2O <=> Raffinose + D-Galactose (R03634, EC 3.2.1.22). Catalysed by alpha-galactosidase: Spiaf_0279.
- sn-Glycerol 3-phosphate <=> Glycerone phosphate. sn-Glycerol 3-phosphate + NAD+ <=> Glycerone phosphate + NADH + H+ (R00842, EC 1.1.1.94). Catalysed by glycerol-3-phosphate dehydrogenase (NAD(P)+): Spiaf_0333.
- sn-Glycerol 3-phosphate <=> Glycerone phosphate. sn-Glycerol 3-phosphate + NADP+ <=> Glycerone phosphate + NADPH + H+ (R00844, EC 1.1.1.94). Catalysed by glycerol-3-phosphate dehydrogenase (NAD(P)+): Spiaf_0333.
- sn-Glycerol 3-phosphate <=> Glycerol. ATP + Glycerol <=> ADP + sn-Glycerol 3-phosphate (R00847, EC 2.7.1.30). Catalysed by glycerol kinase: Spiaf_0325.
- sn-Glycerol 3-phosphate <=> Glycerone phosphate. sn-Glycerol 3-phosphate + FAD <=> Glycerone phosphate + FADH2 (R00848, EC 1.1.5.3). Catalysed by glycerol-3-phosphate dehydrogenase: Spiaf_0324, Spiaf_1065.
- 1,2-Diacyl-sn-glycerol <=> 1,2-Diacyl-3-alpha-D-glucosyl-sn-glycerol. UDP-glucose + 1,2-Diacyl-sn-glycerol <=> UDP + 1,2-Diacyl-3-alpha-D-glucosyl-sn-glycerol (R10850, EC 2.4.1.337). Catalysed by 1,2-diacylglycerol 3-alpha-glucosyltransferase: Spiaf_0092, Spiaf_0093.
- Lactosylceramide <=> Globotriaosylceramide. H2O + Globotriaosylceramide <=> D-Galactose + Lactosylceramide (R05961, EC 3.2.1.22). Catalysed by alpha-galactosidase: Spiaf_0279.
- CDP-diacylglycerol <=> Phosphatidylglycerophosphate. CDP-diacylglycerol + sn-Glycerol 3-phosphate <=> CMP + Phosphatidylglycerophosphate (R01801, EC 2.7.8.5). Catalysed by CDP-diacylglycerol---glycerol-3-phosphate 3-phosphatidyltransferase: Spiaf_2598.
- CDP-diacylglycerol + Phosphatidylglycerol <=> Cardiolipin. Phosphatidylglycerol + CDP-diacylglycerol <=> Cardiolipin + CMP (R02030, EC 2.7.8.41). Catalysed by cardiolipin synthase (CMP-forming): Spiaf_2260.
- Cardiolipin <=> Phosphatidylglycerol. 2 Phosphatidylglycerol <=> Cardiolipin + Glycerol (R07390, EC 2.7.8.-). Catalysed by cardiolipin synthase A/B: Spiaf_1296.
- Cardiolipin <=> Phosphatidylglycerol. Phosphatidylglycerol + Phosphatidylethanolamine <=> Cardiolipin + Ethanolamine (R11062, EC 2.7.8.-). Catalysed by cardiolipin synthase C: Spiaf_1459, Spiaf_2513.
- D-Glucose 6-phosphate <=> D-Glucose. ATP + D-Glucose <=> ADP + D-Glucose 6-phosphate (R00299, EC 2.7.1.2). Catalysed by glucokinase: Spiaf_1278; glucokinase: Spiaf_2818.
- D-Glucose 6-phosphate <=> D-Fructose 6-phosphate (R00771, EC 5.3.1.9). Catalysed by glucose-6-phosphate isomerase: Spiaf_0190.
- Glutathione <=> Cys-Gly. Glutathione + H2O <=> Cys-Gly + L-Glutamate (R00494, EC 3.4.19.13). Catalysed by gamma-glutamyltranspeptidase / glutathione hydrolase: Spiaf_0942, Spiaf_0943.
- Cys-Gly <=> Glycine + L-Cysteine. Cys-Gly + H2O <=> L-Cysteine + Glycine (R00899, EC 3.4.13.-). Catalysed by dipeptidase D: Spiaf_0314.
- Glutathione <=> (5-L-Glutamyl)-L-amino acid. Glutathione + L-Amino acid <=> Cys-Gly + (5-L-Glutamyl)-L-amino acid (R01262, EC 2.3.2.2). Catalysed by gamma-glutamyltranspeptidase / glutathione hydrolase: Spiaf_0942, Spiaf_0943.
- R-S-Glutathione <=> R-S-Cysteinylglycine. R-S-Glutathione + H2O <=> R-S-Cysteinylglycine + L-Glutamate (R03916, EC 2.3.2.2). Catalysed by gamma-glutamyltranspeptidase / glutathione hydrolase: Spiaf_0942, Spiaf_0943.
- R-S-Cysteinylglycine <=> S-Substituted L-cysteine. R-S-Cysteinylglycine + H2O <=> S-Substituted L-cysteine + Glycine (R04951, EC 3.4.13.-). Catalysed by dipeptidase D: Spiaf_0314.
- 4-Hydroxy-2-oxoglutarate <=> Glyoxylate. 4-Hydroxy-2-oxoglutarate <=> Pyruvate + Glyoxylate (R00470, EC 4.1.3.42). Catalysed by 2-dehydro-3-deoxyphosphogluconate aldolase / (4S)-4-hydroxy-2-oxoglutarate aldolase: Spiaf_1852.
- L-Asparagine <=> L-Aspartate. ATP + L-Aspartate + Ammonia <=> AMP + Diphosphate + L-Asparagine (R00483, EC 6.3.1.1). Catalysed by aspartate--ammonia ligase: Spiaf_1332.
- L-Asparagine <=> L-Aspartate. L-Asparagine + H2O <=> L-Aspartate + Ammonia (R00485, EC 3.5.1.1). Catalysed by L-asparaginase: Spiaf_0678.
- ITP <=> IMP. ITP + H2O <=> IMP + Diphosphate (R00720, EC 3.6.1.66). Catalysed by XTP/dITP diphosphohydrolase: Spiaf_1133.
- ITP <=> IDP. ATP + IDP <=> ADP + ITP (R00722, EC 2.7.4.6). Catalysed by nucleoside-diphosphate kinase: Spiaf_0335.
- Ethanol <=> Acetaldehyde. Ethanol + NAD+ <=> Acetaldehyde + NADH + H+ (R00754, EC 1.1.1.1). Catalysed by acetaldehyde dehydrogenase / alcohol dehydrogenase: Spiaf_2451.
- ADP-ribose <=> D-Ribose 5-phosphate. ADP-ribose + H2O <=> AMP + D-Ribose 5-phosphate (R01054, EC 3.6.1.13, 3.6.1.-). Catalysed by ADP-ribose diphosphatase: Spiaf_0214.
- Butanal <=> Butanoyl-CoA. Butanal + CoA + NAD+ <=> Butanoyl-CoA + NADH + H+ (R01172, EC 1.2.1.10). Catalysed by acetaldehyde dehydrogenase / alcohol dehydrogenase: Spiaf_2451.
- O-Acetyl-L-homoserine <=> L-Homocysteine. O-Acetyl-L-homoserine + Hydrogen sulfide <=> L-Homocysteine + Acetate (R01287, EC 2.5.1.49). Catalysed by O-acetylhomoserine (thiol)-lyase: Spiaf_2044.
- 1,4-beta-D-Xylan <=> D-Xylose. D-Xylose + 1,4-beta-D-Xylan <=> 1,4-beta-D-Xylan + H2O (R01433, EC 3.2.1.37). Catalysed by xylan 1,4-beta-xylosidase: Spiaf_1393.
- D-Xylose <=> D-Xylulose (R01432, EC 5.3.1.5). Catalysed by xylose isomerase: Spiaf_2331.
- Cob(I)alamin <=> Cobamide coenzyme. ATP + Cob(I)alamin <=> Triphosphate + Cobamide coenzyme (R01492, EC 2.5.1.17). Catalysed by cob(I)alamin adenosyltransferase: Spiaf_2750.
- Deoxycytidine <=> dCMP. dCMP + H2O <=> Deoxycytidine + Orthophosphate (R01664, EC 3.1.3.5). Catalysed by 5'/3'-nucleotidase: Spiaf_1933.
- (R)-S-Lactoylglutathione <=> (R)-Lactate. (R)-S-Lactoylglutathione + H2O <=> Glutathione + (R)-Lactate (R01736, EC 3.1.2.6). Catalysed by hydroxyacylglutathione hydrolase: Spiaf_1655, Spiaf_2059.
- O-Acetyl-L-homoserine <=> L-Homoserine. Acetyl-CoA + L-Homoserine <=> CoA + O-Acetyl-L-homoserine (R01776, EC 2.3.1.31). Catalysed by homoserine O-succinyltransferase/O-acetyltransferase: Spiaf_0444.
- O-Acetyl-L-homoserine <=> L-Homocysteine. O-Acetyl-L-homoserine + Thiosulfate + Thioredoxin + H+ <=> L-Homocysteine + Sulfite + Thioredoxin disulfide + Acetate (R02026). Catalysed by O-acetylhomoserine (thiol)-lyase: Spiaf_2044.
- Imidazole-4-acetaldehyde <=> Imidazole-4-acetate. Imidazole-4-acetaldehyde + NAD+ + H2O <=> Imidazole-4-acetate + NADH + H+ (R04065, EC 1.2.1.3). Catalysed by aldehyde dehydrogenase (NAD+): Spiaf_2546.
- Nicotinamide-beta-riboside <=> Nicotinamide. Nicotinamide-beta-riboside + Orthophosphate <=> Nicotinamide + alpha-D-Ribose 1-phosphate (R02294, EC 2.4.2.1). Catalysed by purine-nucleoside phosphorylase: Spiaf_1187.
- Nicotinamide-beta-riboside <=> Nicotinamide D-ribonucleotide. Nicotinamide D-ribonucleotide + H2O <=> Nicotinamide-beta-riboside + Orthophosphate (R02323, EC 3.1.3.5). Catalysed by 5'/3'-nucleotidase: Spiaf_1933.
- Nicotinamide D-ribonucleotide <=> NAD+. NAD+ + H2O <=> AMP + Nicotinamide D-ribonucleotide (R00103, EC 3.6.1.22). Catalysed by NAD+ diphosphatase: Spiaf_2855.
- Nicotinamide D-ribonucleotide <=> NAD+. ATP + Nicotinamide D-ribonucleotide <=> Diphosphate + NAD+ (R00137, EC 2.7.7.1, 2.7.7.18). Catalysed by nicotinate-nucleotide adenylyltransferase: Spiaf_1881; HTH-type transcriptional regulator, transcriptional repressor of NAD biosynthesis genes: Spiaf_2819.
- Nicotinamide D-ribonucleotide <=> Nicotinate D-ribonucleotide. Nicotinamide D-ribonucleotide + H2O <=> Nicotinate D-ribonucleotide + Ammonia (R02322, EC 3.5.1.42). Catalysed by nicotinamide-nucleotide amidase: Spiaf_1938.
- Nicotinamide-beta-riboside <=> Nicotinamide D-ribonucleotide. ATP + Nicotinamide-beta-riboside <=> ADP + Nicotinamide D-ribonucleotide (R02324, EC 2.7.1.22). Catalysed by HTH-type transcriptional regulator, transcriptional repressor of NAD biosynthesis genes: Spiaf_2819.
- Deoxycytidine <=> Deoxyuridine. Deoxycytidine + H2O <=> Deoxyuridine + Ammonia (R02485, EC 3.5.4.5). Catalysed by cytidine deaminase: Spiaf_1192.
- Deoxyuridine <=> dUMP. dUMP + H2O <=> Deoxyuridine + Orthophosphate (R02102, EC 3.1.3.5). Catalysed by 5'/3'-nucleotidase: Spiaf_1933.
- Deoxyuridine <=> Uracil. Deoxyuridine + Orthophosphate <=> Uracil + 2-Deoxy-D-ribose 1-phosphate (R02484, EC 2.4.2.2, 2.4.2.1). Catalysed by pyrimidine-nucleoside phosphorylase: Spiaf_1442; purine-nucleoside phosphorylase: Spiaf_1187.
- beta-D-Fructose 6-phosphate <=> alpha-D-Glucose 6-phosphate. alpha-D-Glucose 6-phosphate <=> beta-D-Fructose 6-phosphate (R02740, EC 5.3.1.9). Catalysed by glucose-6-phosphate isomerase: Spiaf_0190.
- 2-Deoxy-D-ribose 5-phosphate <=> D-Glyceraldehyde 3-phosphate. 2-Deoxy-D-ribose 5-phosphate <=> D-Glyceraldehyde 3-phosphate + Acetaldehyde (R01066, EC 4.1.2.4). Catalysed by deoxyribose-phosphate aldolase: Spiaf_1191.
- 3-Oxoacyl-[acyl-carrier protein] <=> (3R)-3-Hydroxyacyl-[acyl-carrier protein]. (3R)-3-Hydroxyacyl-[acyl-carrier protein] + NADP+ <=> 3-Oxoacyl-[acyl-carrier protein] + NADPH + H+ (R02767, EC 1.1.1.100). Catalysed by 3-oxoacyl-[acyl-carrier protein] reductase: Spiaf_0248, Spiaf_1413, Spiaf_2282, Spiaf_2772.
- (3R)-3-Hydroxyacyl-[acyl-carrier protein] <=> trans-2,3-Dehydroacyl-[acyl-carrier protein]. (3R)-3-Hydroxyacyl-[acyl-carrier protein] <=> trans-2,3-Dehydroacyl-[acyl-carrier protein] + H2O (R10208, EC 4.2.1.59). Catalysed by 3-hydroxyacyl-[acyl-carrier protein] dehydratase / trans-2-decenoyl-[acyl-carrier protein] isomerase: Spiaf_2284; 3-hydroxyacyl-[acyl-carrier-protein] dehydratase: Spiaf_2215, Spiaf_2285.
- UDP-N-acetylmuramoyl-L-alanine <=> UDP-N-acetylmuramoyl-L-alanyl-D-glutamate. ATP + UDP-N-acetylmuramoyl-L-alanine + D-Glutamate <=> ADP + Orthophosphate + UDP-N-acetylmuramoyl-L-alanyl-D-glutamate (R02783, EC 6.3.2.9). Catalysed by UDP-N-acetylmuramoylalanine--D-glutamate ligase: Spiaf_1416.
- UDP-N-acetylmuramoyl-L-alanyl-gamma-D-glutamyl-L-lysine <=> UDPMurNAc(oyl-L-Ala-D-gamma-Glu-L-Lys-D-Ala-D-Ala). ATP + UDP-N-acetylmuramoyl-L-alanyl-gamma-D-glutamyl-L-lysine + D-Alanyl-D-alanine <=> ADP + Orthophosphate + UDPMurNAc(oyl-L-Ala-D-gamma-Glu-L-Lys-D-Ala-D-Ala) (R04573, EC 6.3.2.10). Catalysed by UDP-N-acetylmuramoyl-tripeptide--D-alanyl-D-alanine ligase: Spiaf_2121.
- UDPMurNAc(oyl-L-Ala-D-gamma-Glu-L-Lys-D-Ala-D-Ala) <=> MurAc(oyl-L-Ala-D-gamma-Glu-L-Lys-D-Ala-D-Ala)-diphospho-undecaprenol. UDPMurNAc(oyl-L-Ala-D-gamma-Glu-L-Lys-D-Ala-D-Ala) + di-trans,poly-cis-Undecaprenyl phosphate <=> UMP + MurAc(oyl-L-Ala-D-gamma-Glu-L-Lys-D-Ala-D-Ala)-diphospho-undecaprenol (R05629, EC 2.7.8.13). Catalysed by phospho-N-acetylmuramoyl-pentapeptide-transferase: Spiaf_2120.
- MurAc(oyl-L-Ala-D-gamma-Glu-L-Lys-D-Ala-D-Ala)-diphospho-undecaprenol <=> Undecaprenyl-diphospho-N-acetylmuramoyl-(N-acetylglucosamine)-L-alanyl-gamma-D-glutamyl-L-lysyl-D-alanyl-D-alanine. MurAc(oyl-L-Ala-D-gamma-Glu-L-Lys-D-Ala-D-Ala)-diphospho-undecaprenol + UDP-N-acetyl-alpha-D-glucosamine <=> Undecaprenyl-diphospho-N-acetylmuramoyl-(N-acetylglucosamine)-L-alanyl-gamma-D-glutamyl-L-lysyl-D-alanyl-D-alanine + UDP (R05662, EC 2.4.1.227). Catalysed by UDP-N-acetylglucosamine--N-acetylmuramyl-(pentapeptide) pyrophosphoryl-undecaprenol N-acetylglucosamine transferase: Spiaf_0588.
- XTP <=> Xanthosine 5'-phosphate. XTP + H2O <=> Xanthosine 5'-phosphate + Diphosphate (R02720, EC 3.6.1.66). Catalysed by XTP/dITP diphosphohydrolase: Spiaf_1133.
- Pantetheine <=> Pantetheine 4'-phosphate. ATP + Pantetheine <=> ADP + Pantetheine 4'-phosphate (R02971, EC 2.7.1.33). Catalysed by type III pantothenate kinase: Spiaf_2828.
- 3-Mercaptolactate <=> Mercaptopyruvate. 3-Mercaptolactate + NAD+ <=> Mercaptopyruvate + NADH + H+ (R03104, EC 1.1.1.27). Catalysed by L-lactate dehydrogenase: Spiaf_2292.
- UDP-N-acetylmuramoyl-L-alanine <=> UDP-N-acetylmuramate. ATP + UDP-N-acetylmuramate + L-Alanine <=> ADP + Orthophosphate + UDP-N-acetylmuramoyl-L-alanine (R03193, EC 6.3.2.8). Catalysed by UDP-N-acetylmuramate--alanine ligase: Spiaf_2428.
- 4-Trimethylammoniobutanal <=> 4-Trimethylammoniobutanoate. 4-Trimethylammoniobutanal + NAD+ + H2O <=> 4-Trimethylammoniobutanoate + NADH + H+ (R03283, EC 1.2.1.3). Catalysed by aldehyde dehydrogenase (NAD+): Spiaf_2546.
- 2',3'-Cyclic AMP <=> 3'-AMP. 2',3'-Cyclic AMP + H2O <=> 3'-AMP (R03537, EC 3.1.4.16). Catalysed by 2',3'-cyclic-nucleotide 2'-phosphodiesterase: Spiaf_1975.
- 3'-AMP <=> Adenosine. 3'-AMP + H2O <=> Adenosine + Orthophosphate (R01562, EC 3.1.3.6). Catalysed by 5'/3'-nucleotidase: Spiaf_1933.
- 2',3'-Cyclic UMP <=> 3'-UMP. 2',3'-Cyclic UMP + H2O <=> 3'-UMP (R03538, EC 3.1.4.16). Catalysed by 2',3'-cyclic-nucleotide 2'-phosphodiesterase: Spiaf_1975.
- 3'-UMP <=> Uridine. 3'-UMP + H2O <=> Uridine + Orthophosphate (R01877, EC 3.1.3.6). Catalysed by 5'/3'-nucleotidase: Spiaf_1933.
- Carbamate <=> Carbamoyl phosphate. ATP + Carbamate <=> ADP + Carbamoyl phosphate (R01395, EC 6.3.5.5). Catalysed by carbamoyl-phosphate synthase large subunit: Spiaf_1848, Spiaf_1895; carbamoyl-phosphate synthase small subunit: Spiaf_1896.
- D-Allose 6-phosphate <=> D-Allulose 6-phosphate (R09030, EC 5.3.1.6). Catalysed by ribose 5-phosphate isomerase B: Spiaf_0128.
- L-Selenocysteine <=> L-Alanine + Hydrogen selenide. L-Selenocysteine + Reduced acceptor <=> Hydrogen selenide + L-Alanine + Acceptor (R03599, EC 4.4.1.16). Catalysed by cysteine desulfurase / selenocysteine lyase: Spiaf_1037.
- Glutaminyl-tRNA <=> L-Glutamine. ATP + L-Glutamine + tRNA(Gln) <=> AMP + Diphosphate + Glutaminyl-tRNA (R03652, EC 6.1.1.18). Catalysed by glutaminyl-tRNA synthetase: Spiaf_2062.
- Phylloquinone <=> Phylloquinol. Phylloquinone + NADH + H+ <=> Phylloquinol + NAD+ (R03816, EC 1.6.5.2). Catalysed by NAD(P)H dehydrogenase (quinone): Spiaf_1703; NAD(P)H dehydrogenase (quinone): Spiaf_0137.
- Glutaminyl-tRNA <=> L-Glutamyl-tRNA(Gln). Glutaminyl-tRNA + L-Glutamate + Orthophosphate + ADP <=> L-Glutamyl-tRNA(Gln) + L-Glutamine + ATP + H2O (R03905, EC 6.3.5.7). Catalysed by aspartyl-tRNA(Asn)/glutamyl-tRNA(Gln) amidotransferase subunit A: Spiaf_2852; aspartyl-tRNA(Asn)/glutamyl-tRNA(Gln) amidotransferase subunit B: Spiaf_2851; aspartyl-tRNA(Asn)/glutamyl-tRNA(Gln) amidotransferase subunit C: Spiaf_2853.
- 2',3'-Cyclic CMP <=> 3'-CMP. 2',3'-Cyclic CMP + H2O <=> 3'-CMP (R03929, EC 3.1.4.16). Catalysed by 2',3'-cyclic-nucleotide 2'-phosphodiesterase: Spiaf_1975.
- 3'-CMP <=> Cytidine. 3'-CMP + H2O <=> Cytidine + Orthophosphate (R02370, EC 3.1.3.6). Catalysed by 5'/3'-nucleotidase: Spiaf_1933.
- alpha-D-Galactosyl-(1->4)-beta-D-galactosyl-(1->4)-beta-D-glucosyl-(1<->1)-ceramide <=> Lactosylceramide. alpha-D-Galactosyl-(1->4)-beta-D-galactosyl-(1->4)-beta-D-glucosyl-(1<->1)-ceramide + H2O <=> D-Galactose + Lactosylceramide (R03618, EC 3.2.1.22). Catalysed by alpha-galactosidase: Spiaf_0279.
- Phenylpropanoate <=> cis-3-(Carboxy-ethyl)-3,5-cyclo-hexadiene-1,2-diol. Phenylpropanoate + Oxygen + NADH + H+ <=> cis-3-(Carboxy-ethyl)-3,5-cyclo-hexadiene-1,2-diol + NAD+ (R06782, EC 1.14.12.19). Catalysed by 3-phenylpropionate/trans-cinnamate dioxygenase ferredoxin reductase component: Spiaf_1035; 3-phenylpropionate/trans-cinnamate dioxygenase ferredoxin component: Spiaf_1698.
- 5-Hydroxyindoleacetaldehyde <=> 5-Hydroxyindoleacetate. 5-Hydroxyindoleacetaldehyde + NAD+ + H2O <=> 5-Hydroxyindoleacetate + H+ + NADH (R04903, EC 1.2.1.3). Catalysed by aldehyde dehydrogenase (NAD+): Spiaf_2546.
- L-Selenocystathionine <=> Selenohomocysteine. L-Selenocystathionine + H2O <=> Selenohomocysteine + Ammonia + Pyruvate (R04941, EC 4.4.1.13). Catalysed by cysteine-S-conjugate beta-lyase: Spiaf_2562.
- Selenohomocysteine <=> L-Selenomethionine. Selenohomocysteine + 5-Methyltetrahydropteroyltri-L-glutamate <=> L-Selenomethionine + Tetrahydropteroyltri-L-glutamate (R09365, EC 2.1.1.13, 2.1.1.14). Catalysed by 5-methyltetrahydrofolate--homocysteine methyltransferase: Spiaf_0490; 5-methyltetrahydropteroyltriglutamate--homocysteine methyltransferase: Spiaf_2290.
- L-Selenomethionine <=> Selenomethionyl-tRNA(Met). ATP + L-Selenomethionine + tRNA(Met) <=> AMP + Diphosphate + Selenomethionyl-tRNA(Met) (R04773, EC 6.1.1.10). Catalysed by methionyl-tRNA synthetase: Spiaf_1414.
- 2',3'-Cyclic GMP <=> Guanosine 3'-phosphate. 2',3'-Cyclic GMP + H2O <=> Guanosine 3'-phosphate (R05135, EC 3.1.4.16). Catalysed by 2',3'-cyclic-nucleotide 2'-phosphodiesterase: Spiaf_1975.
- Guanosine 3'-phosphate <=> Guanosine. Guanosine 3'-phosphate + H2O <=> Guanosine + Orthophosphate (R02148, EC 3.1.3.6). Catalysed by 5'/3'-nucleotidase: Spiaf_1933.
- trans-3-Chloroacrylic acid <=> trans-3-Chloroallyl aldehyde. trans-3-Chloroallyl aldehyde + H2O <=> trans-3-Chloroacrylic acid + 2 H+ (R05237, EC 1.2.1.3). Catalysed by aldehyde dehydrogenase (NAD+): Spiaf_2546.
- trans-3-Chloroallyl aldehyde <=> trans-3-Chloro-2-propene-1-ol. trans-3-Chloro-2-propene-1-ol + NAD+ <=> trans-3-Chloroallyl aldehyde + NADH + H+ (R05233, EC 1.1.1.1). Catalysed by acetaldehyde dehydrogenase / alcohol dehydrogenase: Spiaf_2451.
- cis-3-Chloroacrylic acid <=> cis-3-Chloroallyl aldehyde. cis-3-Chloroallyl aldehyde + H2O <=> cis-3-Chloroacrylic acid + 2 H+ (R05238, EC 1.2.1.3). Catalysed by aldehyde dehydrogenase (NAD+): Spiaf_2546.
- cis-3-Chloroallyl aldehyde <=> cis-3-Chloro-2-propene-1-ol. cis-3-Chloro-2-propene-1-ol + NAD+ <=> cis-3-Chloroallyl aldehyde + NADH + H+ (R05234, EC 1.1.1.1). Catalysed by acetaldehyde dehydrogenase / alcohol dehydrogenase: Spiaf_2451.
- Chloroacetic acid <=> Chloroacetaldehyde. Chloroacetaldehyde + NAD+ + H2O <=> Chloroacetic acid + NADH + H+ (R05286, EC 1.2.1.3). Catalysed by aldehyde dehydrogenase (NAD+): Spiaf_2546.
- L-Allothreonine <=> Glycine. L-Allothreonine <=> Glycine + Acetaldehyde (R06171, EC 4.1.2.48). Catalysed by threonine aldolase: Spiaf_0360.
- (R)-Lipoate <=> Lipoyl-AMP. ATP + (R)-Lipoate <=> Diphosphate + Lipoyl-AMP (R07770, EC 6.3.1.20). Catalysed by lipoate---protein ligase: Spiaf_2858.
- Linamarin <=> Acetone cyanohydrin. Linamarin + H2O <=> Acetone cyanohydrin + beta-D-Glucose (R10040, EC 3.2.1.21). Catalysed by beta-glucosidase: Spiaf_0288; beta-glucosidase: Spiaf_0357, Spiaf_2170.
- (S)-2-Aminobutanoate <=> 2-Oxobutanoate. (S)-2-Aminobutanoate + 2-Oxoglutarate <=> 2-Oxobutanoate + L-Glutamate (R10991, EC 2.6.1.42). Catalysed by branched-chain amino acid aminotransferase: Spiaf_0676.
- (R)-Lipoate <=> Enzyme N6-(lipoyl)lysine. ATP + (R)-Lipoate + [Lipoyl-carrier protein]-L-lysine <=> Protein N6-(lipoyl)lysine + AMP + Diphosphate (R11143, EC 6.3.1.20). Catalysed by lipoate---protein ligase: Spiaf_2858.
- Isomaltose <=> D-Glucose. Isomaltose + H2O <=> alpha-D-Glucose + D-Glucose (R01718, EC 3.2.1.10). Catalysed by oligo-1,6-glucosidase: Spiaf_2481, Spiaf_2580.
- (R)-Lipoate <=> Lipoylprotein. ATP + (R)-Lipoate + Glycine cleavage system H <=> Lipoylprotein + AMP + Diphosphate (R12433, EC 6.3.1.20). Catalysed by lipoate---protein ligase: Spiaf_2858.
- Dihydrolipoate <=> Dihydrolipoyl-AMP. ATP + Dihydrolipoate <=> Dihydrolipoyl-AMP + Diphosphate (R12434). Catalysed by lipoate---protein ligase: Spiaf_2858.
- Daidzin <=> Daidzein. Daidzin + H2O <=> Daidzein + beta-D-Glucose (R13051, EC 3.2.1.21). Catalysed by beta-glucosidase: Spiaf_0288; beta-glucosidase: Spiaf_0357, Spiaf_2170.
- Acyl-[acyl-carrier protein] + Malonyl-[acyl-carrier protein] <=> 3-Oxoacyl-[acyl-carrier protein] + CO2 + Acyl-carrier protein (R02768, EC 2.3.1.179, 2.3.1.41). Catalysed by 3-oxoacyl-[acyl-carrier-protein] synthase I: Spiaf_2286; 3-oxoacyl-[acyl-carrier-protein] synthase II: Spiaf_0249.

Other genes on the map:
- Spiaf_1645: archaeal/vacuolar-type H+-ATPase subunit A [K02117; EC 7.1.2.2, 7.2.2.1]
- Spiaf_1644: archaeal/vacuolar-type H+-ATPase subunit B [K02118]
- Spiaf_1643: H(+)-transporting ATP synthase, vacuolar type, subunit D [K02120]
- Spiaf_1647: hypothetical protein [K02121]
- Spiaf_1642: archaeal/vacuolar-type H+-ATPase subunit I [K02123]
- Spiaf_1641: ATP synthase subunit C [K02124]
- Spiaf_1314: plastocyanin [K02638]
- Spiaf_0777: cell division protein FtsI/penicillin-binding protein 2 [K03587; EC 3.4.16.4]
- Spiaf_0080: NADH dehydrogenase, FAD-containing subunit [K03885; EC 1.6.5.9]
- Spiaf_0345: penicillin-binding protein, 1A family [K05366; EC 2.4.99.28, 3.4.16.4]
- Spiaf_1914: penicillin-binding protein, 1A family [K05366; EC 2.4.99.28, 3.4.16.4]
- Spiaf_0451: membrane carboxypeptidase/penicillin-binding protein PbpC [K05367; EC 2.4.99.28]
- Spiaf_1507: penicillin-binding protein 2 [K05515; EC 3.4.16.4]
- Spiaf_0982: D-alanyl-D-alanine carboxypeptidase [K07258; EC 3.4.16.4]
- Spiaf_1438: D-alanyl-D-alanine carboxypeptidase [K07260; EC 3.4.17.14]
- Spiaf_2800: phytoene desaturase [K10210; EC 1.14.99.44]
- Spiaf_0135: family 31 glycosyl hydrolase, alpha-glucosidase [K15922; EC 3.2.1.199]

Modules complete in this genome:
- Valine/isoleucine biosynthesis, pyruvate => valine / 2-oxobutanoate => isoleucine (M00019)
- Serine biosynthesis, glycerate-3P => serine (M00020)
- Cysteine biosynthesis, serine => cysteine (M00021)
- Shikimate pathway, phosphoenolpyruvate + erythrose-4P => chorismate (M00022)
- Riboflavin biosynthesis, plants and bacteria, GTP => riboflavin/FMN/FAD (M00125)
- C10-C20 isoprenoid biosynthesis, bacteria (M00364)
- C10-C20 isoprenoid biosynthesis, archaea (M00365)
- Ornithine biosynthesis, glutamate => ornithine (M00028)
- De novo purine biosynthesis, PRPP + glutamine => IMP (M00048)
- Adenine ribonucleotide biosynthesis, IMP => ADP,ATP (M00049)
- Pyrimidine ribonucleotide biosynthesis, UMP => UDP/UTP,CDP/CTP (M00052)
- Ectoine biosynthesis, aspartate => ectoine (M00033)
- Deoxyribonucleotide biosynthesis, ADP/GDP/CDP/UDP => dATP/dGTP/dCTP/dUTP (M00053)
- beta-Oxidation, acyl-CoA synthesis (M00086)
- C1-unit interconversion, eukaryotes (M00141)
- Citrate cycle, first carbon oxidation, oxaloacetate => 2-oxoglutarate (M00010)
- Glycolysis, core module involving three-carbon compounds (M00002)
- PRPP biosynthesis, ribose-5P => PRPP (M00005)
- Pentose phosphate pathway, oxidative phase, glucose-6P => ribulose-5P (M00006)
- Glycolysis (Embden-Meyerhof pathway), glucose => pyruvate (M00001)
- NAD biosynthesis, aspartate => quinolinate => NAD (M00115)
- Proline biosynthesis, glutamate => proline (M00015)
- Threonine biosynthesis, aspartate => homoserine => threonine (M00018)
- Coenzyme A biosynthesis, pantothenate => CoA (M00120)
- UDP-Glc biosynthesis, Glc => UDP-Glc (M00549)
- Trehalose biosynthesis, D-glucose-1P => trehalose (M00565)
- Isoleucine biosynthesis, threonine => 2-oxobutanoate => isoleucine (M00570)
- Phosphate acetyltransferase-acetate kinase pathway, acetyl-CoA => acetate (M00579)
- Leucine biosynthesis, 2-oxoisovalerate => 2-oxoisocaproate (M00432)
- Fatty acid biosynthesis, initiation (M00082)
- Fatty acid biosynthesis, elongation (M00083)
- Pyruvate oxidation, pyruvate => acetyl-CoA (M00307)
- CAM (Crassulacean acid metabolism), light (M00169)
- Arginine biosynthesis, ornithine => arginine (M00844)
- Glycogen degradation, glycogen => glucose-6P (M00855)
- Glycogen biosynthesis, glucose-1P => glycogen/starch (M00854)
- Pyrimidine deoxyribonucleotide biosynthesis, UDP => dTTP (M00938)
- Pyridoxal phosphate biosynthesis, R5P + glyceraldehyde-3P + glutamine => pyridoxal-P (M00916)
- UDP-GlcA/GalA biosynthesis, UDP-Glc => UDP-GlcA => UDP-GalA (M00999)
- Zeaxanthin biosynthesis, lycopene => beta-carotene => zeaxanthin (M01045)

Related pathways:
- Glycolysis / Gluconeogenesis; Citrate cycle (TCA cycle); Pentose phosphate pathway; Pentose and glucuronate interconversions; Fructose and mannose metabolism; Galactose metabolism; Ascorbate and aldarate metabolism; Fatty acid biosynthesis; Fatty acid degradation; Ubiquinone and other terpenoid-quinone biosynthesis; Oxidative phosphorylation; Arginine biosynthesis; Purine metabolism; Pyrimidine metabolism; Alanine, aspartate and glutamate metabolism; Glycine, serine and threonine metabolism; Monobactam biosynthesis; Cysteine and methionine metabolism; Valine, leucine and isoleucine degradation; Valine, leucine and isoleucine biosynthesis; Lysine biosynthesis; Lysine degradation; Arginine and proline metabolism; Carbapenem biosynthesis; Histidine metabolism; Tyrosine metabolism; Phenylalanine metabolism; Benzoate degradation; Tryptophan metabolism; Phenylalanine, tyrosine and tryptophan biosynthesis; beta-Alanine metabolism; Taurine and hypotaurine metabolism; Selenocompound metabolism; Cyanoamino acid metabolism; D-Amino acid metabolism; Glutathione metabolism; Starch and sucrose metabolism; Amino sugar and nucleotide sugar metabolism; Streptomycin biosynthesis; Polyketide sugar unit biosynthesis; Acarbose and validamycin biosynthesis; O-Antigen nucleotide sugar biosynthesis; O-Antigen repeat unit biosynthesis; Exopolysaccharide biosynthesis; Peptidoglycan biosynthesis; Teichoic acid biosynthesis; Glycerolipid metabolism; Inositol phosphate metabolism; Glycerophospholipid metabolism; Sphingolipid metabolism; Pyruvate metabolism; Chloroalkane and chloroalkene degradation; Naphthalene degradation; Glyoxylate and dicarboxylate metabolism; Propanoate metabolism; Butanoate metabolism; C5-Branched dibasic acid metabolism; One carbon pool by folate; Methane metabolism; Carbon fixation by Calvin cycle; Other carbon fixation pathways; Thiamine metabolism; Riboflavin metabolism; Vitamin B6 metabolism; Nicotinate and nicotinamide metabolism; Pantothenate and CoA biosynthesis; Biotin metabolism; Lipoic acid metabolism; Folate biosynthesis; Porphyrin metabolism; Terpenoid backbone biosynthesis; Carotenoid biosynthesis; Nitrogen metabolism; Sulfur metabolism; Degradation of flavonoids; Biosynthesis of various plant secondary metabolites
